1631871.0 (lanl/friendlyNets): Ubiquinone and other terpenoid-quinone biosynthesis
Organism: Weissella thailandensis
12 reactions and 9 genes.
The model file names no subsystems; reactions are grouped by the subsystem or pathway that their identifiers have in BiGG, VMH, KEGG or MetaCyc, so a group may be only a fragment of its pathway.

1. L-Tyrosine:2-oxoglutarate aminotransferase, EC 2.6.1.1, 2.6.1.5, 2.6.1.57
   2-Oxoglutarate + L-Tyrosine ⇌ L-Glutamate + p-hydroxyphenylpyruvate  (cytosol)
   Genes: WP_075269341.1 or WP_075270522.1 or WP_075270536.1

2. Chorismate hydroxymutase, EC 5.4.4.2, 5.4.99.6
   Chorismate ⇌ Isochorismate  (cytosol)
   Genes: WP_075270136.1 or WP_075270136.1

3. 2-succinyl-5-enolpyruvyl-6-hydroxy-3-cyclohexene-1-carboxylate synthase, EC 2.2.1.9
   Isochorismate + 2-Oxoglutarate + H+ → CO2 + 2-Succinyl-5-enolpyruvyl-6-hydroxy-3-cyclohexene-1-carboxylate  (cytosol)
   Genes: WP_075270135.1

4. 2-succinyl-6-hydroxy-2,4-cyclohexadiene-1-carboxylate synthase, EC 4.2.99.20
   2-Succinyl-5-enolpyruvyl-6-hydroxy-3-cyclohexene-1-carboxylate → SHCHC + Pyruvate  (cytosol)
   Genes: WP_083603470.1

5. (1R,6R)-6-hydroxy-2-succinylcyclohexa-2,4-diene-1-carboxylate hydrolyase (2-succinylbenzoate-forming), EC 4.2.1.113
   SHCHC → H2O + Succinylbenzoate  (cytosol)
   Genes: WP_237342663.1

6. O-Succinylbenzoate:CoA ligase (AMP-forming), EC 6.2.1.26
   Succinylbenzoate + ATP + CoA → PPi + AMP + H+ + Succinylbenzoyl-CoA  (cytosol)
   Genes: WP_075270431.1

7. 4-(2-carboxyphenyl)-4-oxobutanoyl-CoA dehydratase (cyclizing), EC 4.1.3.36
   H+ + Succinylbenzoyl-CoA → 1,4-Dihydroxy-2-naphthoyl-CoA + H2O  (cytosol)
   Genes: WP_075270432.1

8. chorismate pyruvate-lyase (4-hydroxybenzoate-forming), EC 4.1.3.40
   Chorismate → 4-Hydroxybenzoate + Pyruvate  (cytosol)

9. all-trans-octaprenyl-diphosphate:4-hydroxybenzoate 3-octaprenyltransferase, EC 2.5.1.-, 2.5.1.39
   4-Hydroxybenzoate + Farnesylfarnesylgeraniol → 3-Octaprenyl-4-hydroxybenzoate + PPi + H+  (cytosol)

10. rxn03396, EC 1.14.13.-
   2-Octaprenyl-6-methoxyphenol + NADPH + O2 → H2O + NADP + H+ + 2-Octaprenyl-6-methoxy-1,4-benzoquinone  (cytosol)

11. rxn03397_c0, EC 2.1.1.201
   2-Octaprenyl-6-methoxy-1,4-benzoquinone + S-Adenosyl-L-methionine → 2-Octaprenyl-3-methyl-6-methoxy-1,4-benzoquinone + S-Adenosyl-homocysteine + H+  (cytosol)

12. 2-Octaprenyl-3-methyl-6-methoxy-1,4-benzoquinone ,NADPH2:oxygen oxidoreductase, EC 1.14.13.-
   NADPH + O2 + H+ + 2-Octaprenyl-3-methyl-6-methoxy-1,4-benzoquinone → 2-Octaprenyl-3-methyl-5-hydroxy-6-methoxy-1,4-benzoquinone + H2O + NADP  (cytosol)

Genes: WP_083603470.1, WP_075269341.1, WP_075270522.1, WP_075270536.1, WP_075270135.1, WP_075270432.1, WP_075270431.1, WP_075270136.1, WP_237342663.1